A KEGG organism pathway
Organism: Ralstonia pseudosolanacearum RS 476 (Prokaryotes > Bacteria > Betaproteobacteria > Ralstonia)
The steps and any description are KEGG's general ones. This genome's genes are matched to them by orthology.
Only part of this genome's gene assignments is listed here. (part 5 of 8)

## Reaction sequence 76
(4) Nitrous oxide <=> Nitrogen. Nitrogen + 2 Ferricytochrome c + H2O <=> Nitrous oxide + 2 Ferrocytochrome c + 2 H+ (R02804, EC 1.7.2.4). Catalysed by nitrous-oxide reductase: CDC45_24515.

## Reaction sequence 77 (genes listed for only part of it)
(1) D-Glucose 1-phosphate <=> ADP-glucose. Reaction R00948.
(2) ADP-glucose <=> Amylose. ADP-glucose + Amylose <=> ADP + Amylose (R02421, EC 2.4.1.21). Catalysed by starch synthase: CDC45_18830.
(3) Amylose <=> Starch (R02110, EC 2.4.1.18). Catalysed by 1,4-alpha-glucan branching enzyme: CDC45_18815.
(4) Starch <=> Maltodextrin. Starch + n H2O <=> (n+1) Maltodextrin (R11261, EC 3.2.1.68). Catalysed by isoamylase: glgX (CDC45_18805).
(5) Maltodextrin <=> 1-alpha-D-[(1->4)-alpha-D-Glucosyl](n-1)-alpha-D-glucopyranoside (R01824, EC 5.4.99.15). Catalysed by (1->4)-alpha-D-glucan 1-alpha-D-glucosylmutase: treY (CDC45_18790).
(6) 1-alpha-D-[(1->4)-alpha-D-Glucosyl](n-1)-alpha-D-glucopyranoside <=> alpha,alpha-Trehalose. 1-alpha-D-[(1->4)-alpha-D-Glucosyl](n-1)-alpha-D-glucopyranoside + H2O <=> alpha,alpha-Trehalose + Maltodextrin (R11256, EC 3.2.1.141). Catalysed by maltooligosyltrehalose trehalohydrolase: treZ (CDC45_18800).

## Reaction sequence 78 (genes listed for only part of it)
(1) Sedoheptulose 7-phosphate <=> D-glycero-beta-D-manno-Heptose 7-phosphate. Reaction R05645.
(2) D-glycero-beta-D-manno-Heptose 7-phosphate <=> D-glycero-beta-D-manno-Heptose 1,7-bisphosphate. ATP + D-glycero-beta-D-manno-Heptose 7-phosphate <=> ADP + D-glycero-beta-D-manno-Heptose 1,7-bisphosphate (R05646, EC 2.7.1.167). Catalysed by D-glycero-beta-D-manno-heptose-7-phosphate kinase: rfaE1 (CDC45_04695).
(3) D-glycero-beta-D-manno-Heptose 1,7-bisphosphate <=> D-glycero-beta-D-manno-Heptose 1-phosphate. D-glycero-beta-D-manno-Heptose 1,7-bisphosphate + H2O <=> D-glycero-beta-D-manno-Heptose 1-phosphate + Orthophosphate (R05647, EC 3.1.3.82). Catalysed by D-glycero-D-manno-heptose 1,7-bisphosphate phosphatase: CDC45_02695.
(4) D-glycero-beta-D-manno-Heptose 1-phosphate <=> ADP-D-glycero-beta-D-manno-heptose. ATP + D-glycero-beta-D-manno-Heptose 1-phosphate <=> Diphosphate + ADP-D-glycero-beta-D-manno-heptose (R05644, EC 2.7.7.70). Catalysed by D-glycero-beta-D-manno-heptose 1-phosphate adenylyltransferase: rfaE2 (CDC45_01590).
(5) ADP-D-glycero-beta-D-manno-heptose <=> ADP-L-glycero-beta-D-manno-heptose (R05176, EC 5.1.3.20). Catalysed by ADP-L-glycero-D-manno-heptose 6-epimerase: rfaD (CDC45_04700).

## Reaction sequence 79
(1) Sulfate <=> Adenylyl sulfate. ATP + Sulfate <=> Diphosphate + Adenylyl sulfate (R00529, EC 2.7.7.4). Catalysed by sulfate adenylyltransferase subunit 1: CDC45_12325; sulfate adenylyltransferase subunit 2: CDC45_12330.
(2) Adenylyl sulfate <=> 3'-Phosphoadenylyl sulfate. ATP + Adenylyl sulfate <=> ADP + 3'-Phosphoadenylyl sulfate (R00509, EC 2.7.1.25). Catalysed by adenylylsulfate kinase: cysC (CDC45_16190), cysC (CDC45_18430).
(3) 3'-Phosphoadenylyl sulfate <=> Sulfite. Thioredoxin + 3'-Phosphoadenylyl sulfate <=> Thioredoxin disulfide + Sulfite + Adenosine 3',5'-bisphosphate (R02021, EC 1.8.4.8). Catalysed by phosphoadenosine phosphosulfate reductase: CDC45_12335.
(4) Sulfite <=> Hydrogen sulfide. Hydrogen sulfide + 3 NADP+ + 3 H2O <=> Sulfite + 3 NADPH + 3 H+ (R00858, EC 1.8.1.2). Catalysed by sulfite reductase (NADPH) hemoprotein beta-component: CDC45_09585, CDC45_12345.

## Reaction sequence 80 (genes listed for only part of it)
(1) Acetyl-CoA <=> Acetoacetyl-CoA. Reaction R00238 (CDC45_01420, CDC45_08410, CDC45_08435, CDC45_09075, CDC45_02435), as in step 28 of reaction sequence 2.
(2) Acetoacetyl-CoA + Acetyl-CoA <=> (S)-3-Hydroxy-3-methylglutaryl-CoA. Reaction R01978.
(3) (S)-3-Hydroxy-3-methylglutaryl-CoA <=> Acetoacetate + Acetyl-CoA. Reaction R01360 (CDC45_01345), as in step 8 of reaction sequence 13.
(4) Acetoacetate <=> (R)-3-Hydroxybutanoate. (R)-3-Hydroxybutanoate + NAD+ <=> Acetoacetate + NADH + H+ (R01361, EC 1.1.1.30). Catalysed by 3-hydroxybutyrate dehydrogenase: CDC45_08095, CDC45_22945.
(5) From the product of step 3: Acetoacetate <=> Acetone. Acetoacetate <=> Acetone + CO2 (R01366, EC 4.1.1.4). Catalysed by acetoacetate decarboxylase: CDC45_22940.

## Reaction sequence 81
(1) L-Ornithine <=> L-Glutamate 5-semialdehyde. L-Ornithine + 2-Oxoglutarate <=> L-Glutamate 5-semialdehyde + L-Glutamate (R00667, EC 2.6.1.13). Catalysed by ornithine--oxo-acid transaminase: rocD (CDC45_00805).
(2) L-Glutamate 5-semialdehyde <=> (S)-1-Pyrroline-5-carboxylate. L-Glutamate 5-semialdehyde <=> (S)-1-Pyrroline-5-carboxylate + H2O (R03314). Non-enzymatic.
(3) (S)-1-Pyrroline-5-carboxylate <=> L-Proline. L-Proline + NAD+ <=> (S)-1-Pyrroline-5-carboxylate + NADH + H+ (R01248, EC 1.5.1.2). Catalysed by pyrroline-5-carboxylate reductase: CDC45_13655. Alternatively: Reaction R01251 (CDC45_13655), as in step 4 of reaction sequence 50.
(4) L-Proline <=> (S)-1-Pyrroline-5-carboxylate. Reaction R01253 (putA), as in step 1 of reaction sequence 58.

## Reaction sequence 82 (genes listed for only part of it)
(1) L-Glutamate <=> 4-Aminobutanoate. Reaction R00261.
(2) 4-Aminobutanoate <=> Succinate semialdehyde. 4-Aminobutanoate + 2-Oxoglutarate <=> Succinate semialdehyde + L-Glutamate (R01648, EC 2.6.1.19). Catalysed by 4-aminobutyrate aminotransferase: gabT (CDC45_00155).
(3) Succinate semialdehyde <=> Succinate. Succinate semialdehyde + NAD+ + H2O <=> Succinate + NADH + H+ (R00713, EC 1.2.1.16). Catalysed by succinate-semialdehyde dehydrogenase / glutarate-semialdehyde dehydrogenase: gabD (CDC45_00150), gabD (CDC45_25720). Alternatively: Succinate semialdehyde + NADP+ + H2O <=> Succinate + NADPH + H+ (R00714, EC 1.2.1.16, 1.2.1.79). Catalysed by succinate-semialdehyde dehydrogenase / glutarate-semialdehyde dehydrogenase: gabD.

## Reaction sequence 83 (genes listed for only part of it)
(1) L-Methionine <=> S-Adenosyl-L-methionine. Orthophosphate + Diphosphate + S-Adenosyl-L-methionine <=> ATP + L-Methionine + H2O (R00177, EC 2.5.1.6). Catalysed by S-adenosylmethionine synthetase: CDC45_00680.
(2) S-Adenosyl-L-methionine <=> S-Adenosyl-L-homocysteine. S-Adenosyl-L-methionine + DNA cytosine <=> S-Adenosyl-L-homocysteine + 5-Methylcytosine in DNA (R04858, EC 2.1.1.37). Catalysed by DNA (cytosine-5)-methyltransferase 1: CDC45_04455, CDC45_17555.
(3) S-Adenosyl-L-homocysteine <=> L-Homocysteine. S-Adenosyl-L-homocysteine + H2O <=> Adenosine + L-Homocysteine (R00192, EC 3.13.2.1). Catalysed by adenosylhomocysteinase: CDC45_00480.
(4) L-Serine + L-Homocysteine <=> L-Cystathionine. Reaction R01290.

## Reaction sequence 84 (genes listed for only part of it)
(1) Tetrahydrofolate <=> 5,10-Methylenetetrahydrofolate. Reaction R00945 (glyA), as in step 4 of reaction sequence 19.
(2) 5,10-Methylenetetrahydrofolate <=> 5,10-Methenyltetrahydrofolate. 5,10-Methylenetetrahydrofolate + NADP+ <=> 5,10-Methenyltetrahydrofolate + NADPH (R01220, EC 1.5.1.5). Catalysed by methylenetetrahydrofolate dehydrogenase (NADP+) / methenyltetrahydrofolate cyclohydrolase: CDC45_08220.
(3) 5,10-Methenyltetrahydrofolate <=> 10-Formyltetrahydrofolate. 5,10-Methenyltetrahydrofolate + H2O <=> 10-Formyltetrahydrofolate + H+ (R01655, EC 3.5.4.9). Catalysed by methylenetetrahydrofolate dehydrogenase (NADP+) / methenyltetrahydrofolate cyclohydrolase: CDC45_08220.
(4) 10-Formyltetrahydrofolate <=> Tetrahydrofolate. Reaction R00943.

## Reaction sequence 85 (genes listed for only part of it)
(1) Pyruvate <=> (R)-2-Methylmalate. Reaction R07399.
(2) (R)-2-Methylmalate <=> 2-Methylmaleate. (R)-2-Methylmalate <=> 2-Methylmaleate + H2O (R03896, EC 4.2.1.35). Catalysed by 3-isopropylmalate/(R)-2-methylmalate dehydratase large subunit: leuC; 3-isopropylmalate/(R)-2-methylmalate dehydratase small subunit: leuD.
(3) 2-Methylmaleate <=> D-erythro-3-Methylmalate. 2-Methylmaleate + H2O <=> D-erythro-3-Methylmalate (R03898, EC 4.2.1.35). Catalysed by 3-isopropylmalate/(R)-2-methylmalate dehydratase large subunit: leuC; 3-isopropylmalate/(R)-2-methylmalate dehydratase small subunit: leuD.
(4) D-erythro-3-Methylmalate <=> 2-Oxobutanoate. 2-Oxobutanoate + CO2 + NADH + H+ <=> D-erythro-3-Methylmalate + NAD+ (R00994, EC 1.1.1.85). Catalysed by 3-isopropylmalate dehydrogenase: leuB, CDC45_19265.

## Reaction sequence 86 (genes listed for only part of it)
(1) UDP-glucose <=> UDP-glucuronate. UDP-glucose + H2O + 2 NAD+ <=> UDP-glucuronate + 2 NADH + 2 H+ (R00286, EC 1.1.1.22). Catalysed by UDPglucose 6-dehydrogenase: CDC45_04690.
(2) UDP-glucuronate <=> UDP-L-Ara4O. Reaction R07658.
(3) UDP-L-Ara4O <=> UDP-L-Ara4N. Reaction R07659.
(4) UDP-L-Ara4N <=> UDP-L-Ara4FN. Reaction R07660.
(5) UDP-L-Ara4FN <=> Undecaprenyl phosphate alpha-L-Ara4FN. UDP-L-Ara4FN + di-trans,poly-cis-Undecaprenyl phosphate <=> Undecaprenyl phosphate alpha-L-Ara4FN + UDP (R07661, EC 2.4.2.53). Catalysed by undecaprenyl-phosphate 4-deoxy-4-formamido-L-arabinose transferase: CDC45_06810.
(6) Undecaprenyl phosphate alpha-L-Ara4FN <=> Undecaprenyl phosphate alpha-L-Ara4N. Undecaprenyl phosphate alpha-L-Ara4FN + H2O <=> Undecaprenyl phosphate alpha-L-Ara4N + Formate (R07662, EC 3.5.1.-). Catalysed by undecaprenyl phosphate-alpha-L-ara4FN deformylase: CDC45_06795.

## Reaction sequence 87 (genes listed for only part of it)
(1) 5-(2-Hydroxyethyl)-4-methylthiazole <=> 4-Methyl-5-(2-phosphooxyethyl)thiazole. Reaction R04448.
(2) New starting compound: 4-Amino-5-hydroxymethyl-2-methylpyrimidine <=> 4-Amino-2-methyl-5-(phosphooxymethyl)pyrimidine. ATP + 4-Amino-5-hydroxymethyl-2-methylpyrimidine <=> ADP + 4-Amino-2-methyl-5-(phosphooxymethyl)pyrimidine (R03471, EC 2.7.1.49). Catalysed by hydroxymethylpyrimidine/phosphomethylpyrimidine kinase: thiD.
(3) 4-Amino-2-methyl-5-(phosphooxymethyl)pyrimidine <=> 4-Amino-5-hydroxymethyl-2-methylpyrimidine diphosphate. Reaction R04509 (thiD), as in step 7 of reaction sequence 74.
(4) 4-Amino-5-hydroxymethyl-2-methylpyrimidine diphosphate + 4-Methyl-5-(2-phosphooxyethyl)thiazole <=> Thiamin monophosphate. 4-Amino-5-hydroxymethyl-2-methylpyrimidine diphosphate + 4-Methyl-5-(2-phosphooxyethyl)thiazole <=> Diphosphate + Thiamin monophosphate (R03223, EC 2.5.1.3). Catalysed by thiamine-phosphate pyrophosphorylase: CDC45_00550.

## Reaction sequence 88 (genes listed for only part of it)
(1) Dimethylallyl diphosphate + Isopentenyl diphosphate <=> Geranyl diphosphate. Dimethylallyl diphosphate + Isopentenyl diphosphate <=> Diphosphate + Geranyl diphosphate (R01658, EC 2.5.1.1). Catalysed by farnesyl diphosphate synthase: CDC45_11340.
(2) Geranyl diphosphate + Isopentenyl diphosphate <=> trans,trans-Farnesyl diphosphate. Geranyl diphosphate + Isopentenyl diphosphate <=> Diphosphate + trans,trans-Farnesyl diphosphate (R02003, EC 2.5.1.10). Catalysed by farnesyl diphosphate synthase: CDC45_11340.
(3) trans,trans-Farnesyl diphosphate + Isopentenyl diphosphate <=> Geranylgeranyl diphosphate. Reaction R02061.

## Reaction sequence 89 (genes listed for only part of it)
(1) D-Galactose <=> alpha-D-Galactose (R10619, EC 5.1.3.3). Catalysed by aldose 1-epimerase: CDC45_05560, CDC45_14025.
(2) alpha-D-Galactose <=> alpha-D-Galactose 1-phosphate. Reaction R01092.
(3) alpha-D-Galactose 1-phosphate + UDP-glucose <=> UDP-alpha-D-galactose + D-Glucose 1-phosphate. Reaction R00955.
(4) UDP-alpha-D-galactose <=> UDP-glucose. UDP-glucose <=> UDP-alpha-D-galactose (R00291, EC 5.1.3.2). Catalysed by UDP-glucose 4-epimerase: galE (CDC45_23145).

## Reaction sequence 90 (genes listed for only part of it)
(1) Pectin <=> Pectate. Pectin + n H2O <=> n Methanol + Pectate (R02362, EC 3.1.1.11). Catalysed by pectinesterase: CDC45_18275.
(2) Pectate <=> Digalacturonate. Pectate + H2O <=> Digalacturonate + Pectate (R02360, EC 3.2.1.15). Catalysed by polygalacturonase: CDC45_22015.
(3) Digalacturonate <=> D-Galacturonate. Reaction R07413.

## Reaction sequence 91 (genes listed for only part of it)
(1) S,S-Dimethyl-beta-propiothetin <=> 3-(Methylthio)propanoate. Reaction R10333.
(2) 3-(Methylthio)propanoate <=> 3-(Methylthio)propanoyl-CoA. ATP + 3-(Methylthio)propanoate + CoA <=> AMP + Diphosphate + 3-(Methylthio)propanoyl-CoA (R10820, EC 6.2.1.44). Catalysed by 3-(methylthio)propionyl---CoA ligase: CDC45_09015.
(3) 3-(Methylthio)propanoyl-CoA <=> 3-(Methylthio)acryloyl-CoA. 3-(Methylthio)propanoyl-CoA + Acceptor <=> 3-(Methylthio)acryloyl-CoA + Reduced acceptor (R11130, EC 1.3.99.41). Catalysed by 3-(methylsulfanyl)propanoyl-CoA dehydrogenase: CDC45_02425, CDC45_04750.
(4) 3-(Methylthio)acryloyl-CoA <=> Methanethiol + Acetaldehyde. Reaction R10936.

## Further reactions
(25R)-3alpha,7alpha,12alpha-Trihydroxy-5beta-cholestan-26-oyl-CoA <=> (25S)-3alpha,7alpha,12alpha-Trihydroxy-5beta-cholestan-26-oyl-CoA (R08734, EC 5.1.99.4). Catalysed by alpha-methylacyl-CoA racemase: CDC45_07080.
(25R)-3alpha,7alpha-Dihydroxy-5beta-cholestanoyl-CoA <=> (25S)-3alpha,7alpha-Dihydroxy-5beta-cholestanoyl-CoA (R08739, EC 5.1.99.4). Catalysed by alpha-methylacyl-CoA racemase: CDC45_07080.
3-Oxopropanoate <=> 3-Hydroxypropanoate. 3-Hydroxypropanoate + NADP+ <=> 3-Oxopropanoate + NADPH + H+ (R09289, EC 1.1.1.-). Catalysed by 3-hydroxypropanoate dehydrogenase: CDC45_05135; 3-hydroxy acid dehydrogenase / malonic semialdehyde reductase: CDC45_03780.
3-Hydroxypropionyl-CoA <=> Propenoyl-CoA. 3-Hydroxypropionyl-CoA <=> Propenoyl-CoA + H2O (R03045, EC 4.2.1.17). Catalysed by enoyl-CoA hydratase: CDC45_14640.
Propenoyl-CoA <=> Propanoyl-CoA. Propanoyl-CoA + NADP+ <=> Propenoyl-CoA + NADPH + H+ (R00919, EC 1.3.1.-). Catalysed by acrylyl-CoA reductase (NADPH): CDC45_14740.
3-Oxo-OPC8-CoA <=> OPC6-CoA. OPC6-CoA + Acetyl-CoA <=> CoA + 3-Oxo-OPC8-CoA (R07891, EC 2.3.1.16). Catalysed by acetyl-CoA acyltransferase: CDC45_09075, CDC45_02435.
3-Oxo-OPC6-CoA <=> OPC4-CoA. OPC4-CoA + Acetyl-CoA <=> CoA + 3-Oxo-OPC6-CoA (R07895, EC 2.3.1.16). Catalysed by acetyl-CoA acyltransferase: CDC45_09075, CDC45_02435.
3-Oxo-OPC4-CoA <=> (+)-7-Isojasmonic acid CoA. (+)-7-Isojasmonic acid CoA + Acetyl-CoA <=> CoA + 3-Oxo-OPC4-CoA (R07899, EC 2.3.1.16). Catalysed by acetyl-CoA acyltransferase: CDC45_09075, CDC45_02435.
Acetoacetyl-CoA <=> (R)-3-Hydroxybutanoyl-CoA. (R)-3-Hydroxybutanoyl-CoA + NADP+ <=> Acetoacetyl-CoA + NADPH + H+ (R01977, EC 1.1.1.36). Catalysed by acetoacetyl-CoA reductase: CDC45_08415.
2-Oxoglutarate <=> L-Glutamate. L-Glutamate + NADP+ + H2O <=> 2-Oxoglutarate + Ammonia + NADPH + H+ (R00248, EC 1.4.1.13, 1.4.1.3). Catalysed by glutamate dehydrogenase (NAD(P)+): CDC45_02460; glutamate synthase (NADPH) large chain: CDC45_15120; glutamate synthase (NADPH) small chain: gltD (CDC45_15115).
D-Erythrose 4-phosphate + Glycerone phosphate <=> Sedoheptulose 1,7-bisphosphate. Sedoheptulose 1,7-bisphosphate <=> Glycerone phosphate + D-Erythrose 4-phosphate (R01829, EC 4.1.2.13). Catalysed by fructose-bisphosphate aldolase, class II: CDC45_02965.
5'-Methylthioadenosine <=> 5-Methylthio-D-ribose. 5'-Methylthioadenosine + H2O <=> Adenine + 5-Methylthio-D-ribose (R01401, EC 3.2.2.9). Catalysed by adenosylhomocysteine nucleosidase: CDC45_17250.
5'-Methylthioadenosine <=> S-Methyl-5-thio-D-ribose 1-phosphate. 5'-Methylthioadenosine + Orthophosphate <=> Adenine + S-Methyl-5-thio-D-ribose 1-phosphate (R01402, EC 2.4.2.28). Catalysed by purine-nucleoside/S-methyl-5'-thioadenosine phosphorylase / adenosine deaminase: CDC45_08395.
4-Methylthio-2-oxobutanoic acid <=> L-Methionine. 4-Methylthio-2-oxobutanoic acid + L-Glutamate <=> L-Methionine + 2-Oxoglutarate (R07396, EC 2.6.1.57). Catalysed by aromatic-amino-acid transaminase: CDC45_05165.
Geranylgeranyl diphosphate <=> Prephytoene diphosphate. 2 Geranylgeranyl diphosphate <=> Diphosphate + Prephytoene diphosphate (R02065, EC 2.5.1.32). Catalysed by 15-cis-phytoene synthase: hpnD (CDC45_08510).
Prephytoene diphosphate <=> 15-cis-Phytoene. Prephytoene diphosphate <=> Diphosphate + 15-cis-Phytoene (R04218, EC 2.5.1.32). Catalysed by 15-cis-phytoene synthase: hpnD.
trans-Anhydromevalonate 5-phosphate <=> Isopentenyl phosphate. trans-Anhydromevalonate 5-phosphate <=> Isopentenyl phosphate + CO2 (R12895, EC 4.1.1.126). Catalysed by flavin prenyltransferase: CDC45_14815.
Phosphoenolpyruvate <=> Pyruvate. ATP + Pyruvate <=> ADP + Phosphoenolpyruvate (R00200, EC 2.7.1.40). Catalysed by pyruvate kinase: pyk (CDC45_02960), pyk (CDC45_24915).
5-Oxopentanoate <=> Glutarate. 5-Oxopentanoate + NAD+ + H2O <=> Glutarate + NADH + H+ (R02401, EC 1.2.1.20). Catalysed by succinate-semialdehyde dehydrogenase / glutarate-semialdehyde dehydrogenase: gabD.
Glutaryl-CoA <=> Crotonoyl-CoA. Glutaryl-CoA + Electron-transferring flavoprotein <=> Crotonoyl-CoA + Reduced electron-transferring flavoprotein + CO2 (R02488, EC 1.3.8.6). Catalysed by glutaryl-CoA dehydrogenase: CDC45_03915.
Delta1-Piperideine-2-carboxylate <=> L-Pipecolate. L-Pipecolate + NADP+ <=> Delta1-Piperideine-2-carboxylate + NADPH + H+ (R02203, EC 1.5.1.1). Catalysed by 1-piperideine-2-carboxylate/1-pyrroline-2-carboxylate reductase [NAD(P)H]: CDC45_17140.
L-2-Aminoadipate 6-semialdehyde <=> L-2-Aminoadipate (R13037). Catalysed by L-aminoadipate-semialdehyde dehydrogenase: CDC45_25630.
Precorrin 2 <=> Precorrin 3A. S-Adenosyl-L-methionine + Precorrin 2 <=> S-Adenosyl-L-homocysteine + Precorrin 3A + H+ (R03948, EC 2.1.1.130). Catalysed by precorrin-2/cobalt-factor-2 C20-methyltransferase: cobI.
Precorrin 4 <=> Precorrin 5. S-Adenosyl-L-methionine + Precorrin 4 <=> S-Adenosyl-L-homocysteine + Precorrin 5 (R05181, EC 2.1.1.133). Catalysed by precorrin-4/cobalt-precorrin-4 C11-methyltransferase: cobM.
Precorrin 8X <=> Hydrogenobyrinate (R05177, EC 5.4.99.61). Catalysed by precorrin-8X/cobalt-precorrin-8 methylmutase: CDC45_20730.
Hydrogenobyrinate <=> Hydrogenobyrinate a,c diamide. Hydrogenobyrinate + 2 L-Glutamine + 2 ATP + 2 H2O <=> Hydrogenobyrinate a,c diamide + 2 Orthophosphate + 2 L-Glutamate + 2 ADP (R05224, EC 6.3.5.9). Catalysed by cobyrinic acid a,c-diamide synthase: CDC45_20690.
Hydrogenobyrinate a,c diamide <=> Cob(II)yrinate a,c diamide. Hydrogenobyrinate a,c diamide + Cobalt ion + ATP + H2O <=> Cob(II)yrinate a,c diamide + Orthophosphate + ADP + H+ (R05227, EC 6.6.1.2). Catalysed by cobaltochelatase CobN: CDC45_20750.
2-Phosphoglycolate <=> Glycolate. 2-Phosphoglycolate + H2O <=> Glycolate + Orthophosphate (R01334, EC 3.1.3.18). Catalysed by phosphoglycolate phosphatase: gph (CDC45_03000), CDC45_05325, CDC45_14680, CDC45_20045.
Glycolate + Oxygen <=> Glyoxylate + Hydrogen peroxide (R00475, EC 1.1.3.15). Catalysed by glycolate dehydrogenase FAD-linked subunit: CDC45_13565; glycolate dehydrogenase FAD-binding subunit: CDC45_13570; glycolate dehydrogenase iron-sulfur subunit: CDC45_13575.
Hydroxypyruvate <=> D-Glycerate. D-Glycerate + NADP+ <=> Hydroxypyruvate + NADPH + H+ (R01392, EC 1.1.1.79, 1.1.1.81). Catalysed by glyoxylate/hydroxypyruvate/2-ketogluconate reductase: CDC45_05285, CDC45_22345; glyoxylate/hydroxypyruvate reductase: CDC45_01350.
Uridine <=> alpha-D-Ribose 1-phosphate. Uridine + Orthophosphate <=> Uracil + alpha-D-Ribose 1-phosphate (R01876, EC 2.4.2.2). Catalysed by purine/pyrimidine-nucleoside phosphorylase: CDC45_12985.
Demethylmenaquinol <=> Menaquinol. Demethylmenaquinol + S-Adenosyl-L-methionine <=> Menaquinol + S-Adenosyl-L-homocysteine (R09736, EC 2.1.1.163). Catalysed by demethylmenaquinone methyltransferase / 2-methoxy-6-polyprenyl-1,4-benzoquinol methylase: CDC45_02350.
D-Xylulose <=> D-Xylulose 5-phosphate. ATP + D-Xylulose <=> ADP + D-Xylulose 5-phosphate (R01639, EC 2.7.1.17). Catalysed by xylulokinase: xylB (CDC45_10865).
trans-3-Hydroxycinnamate <=> trans-2,3-Dihydroxycinnamate. trans-3-Hydroxycinnamate + Oxygen + NADH + H+ <=> trans-2,3-Dihydroxycinnamate + H2O + NAD+ (R06787, EC 1.14.13.127). Catalysed by 3-(3-hydroxy-phenyl)propionate hydroxylase: CDC45_21130.
p-Tolualdehyde <=> Toluate. p-Tolualdehyde + NADP+ + H2O <=> Toluate + NADPH + H+ (R05289, EC 1.2.1.28). Catalysed by benzaldehyde dehydrogenase (NAD): CDC45_18760.
2-Methylbenzaldehyde <=> o-Toluate. 2-Methylbenzaldehyde + NADP+ + H2O <=> o-Toluate + NADPH + H+ (R05663, EC 1.2.1.28). Catalysed by benzaldehyde dehydrogenase (NAD): CDC45_18760.
3-Methylbenzaldehyde <=> m-Methylbenzoate. 3-Methylbenzaldehyde + NADP+ + H2O <=> m-Methylbenzoate + NADPH + H+ (R05664, EC 1.2.1.28). Catalysed by benzaldehyde dehydrogenase (NAD): CDC45_18760.
Coproporphyrin III <=> Fe-coproporphyrin III. Fe-coproporphyrin III + 2 H+ <=> Coproporphyrin III + Fe2+ (R11329, EC 4.99.1.9). Catalysed by protoporphyrin/coproporphyrin ferrochelatase: CDC45_13450.
D-Mannose 6-phosphate <=> D-Mannose 1-phosphate (R01818, EC 5.4.2.8). Catalysed by phosphomannomutase / phosphoglucomutase: CDC45_03575.
Isopenicillin N <=> Penicillin N (R04147, EC 5.1.1.17). Catalysed by isopenicillin-N epimerase: CDC45_21100.
Oxaloacetate <=> L-Aspartate. L-Aspartate + 2-Oxoglutarate <=> Oxaloacetate + L-Glutamate (R00355, EC 2.6.1.1). Catalysed by aspartate aminotransferase: CDC45_05625, CDC45_22335, CDC45_23815.
Pyruvate <=> L-Alanine. L-Alanine + 2-Oxoglutarate <=> Pyruvate + L-Glutamate (R00258, EC 2.6.1.2). Catalysed by alanine-synthesizing transaminase: CDC45_06835.
N-Acetyl-L-citrulline <=> L-Citrulline. N-Acetyl-L-citrulline + H2O <=> Acetate + L-Citrulline (R09107, EC 3.5.1.16). Catalysed by acetylornithine deacetylase: argE.
Anthraniloyl-CoA <=> 2-Methylquinolin-4-ol. Anthraniloyl-CoA + 2 Malonyl-CoA <=> 2-Methylquinolin-4-ol + 3 CO2 + 3 CoA (R12049, EC 2.3.1.-). Catalysed by acyl carrier protein: CDC45_05380.
Indoleglycerol phosphate <=> Indole. Indoleglycerol phosphate <=> Indole + D-Glyceraldehyde 3-phosphate (R02340, EC 4.2.1.20). Catalysed by tryptophan synthase alpha chain: CDC45_10135; tryptophan synthase beta chain: trpB.
Acetate <=> Acetyl-CoA. ATP + Acetate + CoA <=> AMP + Diphosphate + Acetyl-CoA (R00235, EC 6.2.1.1). Catalysed by acetyl-CoA synthetase: acs (CDC45_10000), CDC45_20870, CDC45_23970.
L-Gulonate <=> L-Gulono-1,4-lactone. L-Gulono-1,4-lactone + H2O <=> L-Gulonate (R02933, EC 3.1.1.17). Catalysed by gluconolactonase: CDC45_21730.
2-Aminomuconate semialdehyde <=> 2-Aminomuconate. 2-Aminomuconate semialdehyde + NAD+ + H2O <=> 2-Aminomuconate + H+ + NADH (R03889, EC 1.2.1.32). Catalysed by aminomuconate-semialdehyde/2-hydroxymuconate-6-semialdehyde dehydrogenase: CDC45_22065.
5,10-Methylenetetrahydrofolate <=> 5-Methyltetrahydrofolate. 5-Methyltetrahydrofolate + NAD+ <=> 5,10-Methylenetetrahydrofolate + NADH + H+ (R07168, EC 1.5.1.54). Catalysed by methylenetetrahydrofolate reductase (NADH): metF (CDC45_00470).
L-4-Hydroxyphenylglycine + L-Arginine + L-Serine <=> Nocardicin G. 5 ATP + 3 L-4-Hydroxyphenylglycine + L-Arginine + L-Serine + H2O <=> 5 AMP + 5 Diphosphate + Nocardicin G + L-4-Hydroxyphenylglycyl-L-arginine (R10880). Catalysed by MbtH protein: CDC45_18420, CDC45_20820.
2-Dehydro-3-deoxy-D-gluconate <=> 2-Dehydro-3-deoxy-6-phospho-D-gluconate. ATP + 2-Dehydro-3-deoxy-D-gluconate <=> ADP + 2-Dehydro-3-deoxy-6-phospho-D-gluconate (R01541, EC 2.7.1.45). Catalysed by 2-dehydro-3-deoxygluconokinase: CDC45_23575.
Thiamin monophosphate <=> Thiamine. Thiamin monophosphate + H2O <=> Thiamine + Orthophosphate (R02135, EC 3.1.3.1, 3.1.3.100). Catalysed by alkaline phosphatase: CDC45_00495, CDC45_00500; ribosome biogenesis GTPase / thiamine phosphate phosphatase: rsgA (CDC45_04825).
2-trans,6-trans-Farnesal <=> Farnesoic acid. 2-trans,6-trans-Farnesal + NAD+ + H2O <=> Farnesoic acid + NADH + H+ (R08146, EC 1.2.1.3). Catalysed by aldehyde dehydrogenase (NAD+): CDC45_07510, CDC45_11975.
Naphthalene <=> cis-1,2-Dihydronaphthalene-1,2-diol. Naphthalene + Oxygen + NADH + H+ <=> cis-1,2-Dihydronaphthalene-1,2-diol + NAD+ (R02968, EC 1.14.12.12). Catalysed by naphthalene 1,2-dioxygenase ferredoxin component: CDC45_05585; naphthalene 1,2-dioxygenase ferredoxin reductase component: CDC45_05600.
Maleic acid <=> Fumarate (R01087, EC 5.2.1.1). Catalysed by maleate isomerase: CDC45_09370.
L-Threonine <=> 2-Oxobutanoate. L-Threonine <=> 2-Oxobutanoate + Ammonia (R00996, EC 4.3.1.19). Catalysed by threonine dehydratase: ilvA, CDC45_04865.
S-Adenosyl-L-homocysteine <=> S-Ribosyl-L-homocysteine. S-Adenosyl-L-homocysteine + H2O <=> S-Ribosyl-L-homocysteine + Adenine (R00194, EC 3.2.2.9). Catalysed by adenosylhomocysteine nucleosidase: CDC45_17250.
7,8-Dihydroneopterin 3'-triphosphate <=> 6-Pyruvoyltetrahydropterin. 7,8-Dihydroneopterin 3'-triphosphate <=> 6-Pyruvoyltetrahydropterin + Triphosphate (R04286, EC 4.2.3.12). Catalysed by 6-pyruvoyltetrahydropterin/6-carboxytetrahydropterin synthase: queD.
Ammonia <=> L-Glutamine. ATP + L-Glutamate + Ammonia <=> ADP + Orthophosphate + L-Glutamine (R00253, EC 6.3.1.2). Catalysed by glutamine synthetase: glnA (CDC45_22045).
(2R)-O-Phospho-3-sulfolactate <=> (2R)-3-Sulfolactate. (2R)-O-Phospho-3-sulfolactate + H2O <=> (2R)-3-Sulfolactate + Orthophosphate (R05789, EC 3.1.3.71). Catalysed by 2-phosphosulfolactate phosphatase: CDC45_06560.
(2R)-3-Sulfolactate <=> 3-Sulfopyruvate. (2R)-3-Sulfolactate + NAD+ <=> 3-Sulfopyruvate + NADH + H+ (R07136, EC 1.1.1.37). Catalysed by malate dehydrogenase: CDC45_10220.
L-Arginine <=> L-Ornithine + Urea. L-Arginine + H2O <=> L-Ornithine + Urea (R00551, EC 3.5.3.1). Catalysed by arginase: CDC45_00800.
L-Aspartate 4-semialdehyde <=> L-2,4-Diaminobutanoate. L-Glutamate + L-Aspartate 4-semialdehyde <=> 2-Oxoglutarate + L-2,4-Diaminobutanoate (R06977, EC 2.6.1.76). Catalysed by diaminobutyrate-2-oxoglutarate transaminase: ectB (CDC45_24795).
Propanoyl-CoA <=> Propenoyl-CoA. Electron-transferring flavoprotein + Propanoyl-CoA <=> Reduced electron-transferring flavoprotein + Propenoyl-CoA (R04432, EC 1.3.8.1). Catalysed by butyryl-CoA dehydrogenase: CDC45_01410.
3-Oxopropanoate <=> Acetyl-CoA. 3-Oxopropanoate + CoA + NAD+ <=> Acetyl-CoA + CO2 + NADH + H+ (R00705, EC 1.2.1.18, 1.2.1.27). Catalysed by malonate-semialdehyde dehydrogenase (acetylating) / methylmalonate-semialdehyde dehydrogenase: mmsA (CDC45_12905), mmsA (CDC45_20865), mmsA (CDC45_22925).
3-Oxopropanoate <=> Acetyl-CoA. 3-Oxopropanoate + CoA + NADP+ <=> Acetyl-CoA + CO2 + NADPH + H+ (R00706, EC 1.2.1.18). Catalysed by malonate-semialdehyde dehydrogenase (acetylating) / methylmalonate-semialdehyde dehydrogenase: mmsA.
O-Phospho-L-homoserine <=> L-Threonine. O-Phospho-L-homoserine + H2O <=> L-Threonine + Orthophosphate (R01466, EC 4.2.3.1). Catalysed by threonine synthase: CDC45_06845.
5-Carboxymethyl-2-hydroxymuconate <=> 5-Carboxy-2-oxohept-3-enedioate (R04379, EC 5.3.3.10). Catalysed by 5-carboxymethyl-2-hydroxymuconate isomerase: CDC45_12315.
2,3-Dihydroxy-p-cumate <=> 2-Hydroxy-3-carboxy-6-oxo-7-methylocta-2,4-dienoate. 2,3-Dihydroxy-p-cumate + Oxygen <=> 2-Hydroxy-3-carboxy-6-oxo-7-methylocta-2,4-dienoate (R05248, EC 1.13.11.-). Catalysed by 2,3-dihydroxy-p-cumate/2,3-dihydroxybenzoate 3,4-dioxygenase: CDC45_22055.
3-Aminopropanal <=> beta-Alanine. 3-Aminopropanal + NAD+ + H2O <=> beta-Alanine + NADH + H+ (R00904, EC 1.2.1.3). Catalysed by aldehyde dehydrogenase (NAD+): CDC45_07510, CDC45_11975.
8-Amino-7-(carboxyamino)nonanoate <=> Dethiobiotin. 8-Amino-7-(carboxyamino)nonanoate + ATP <=> Dethiobiotin + ADP + Orthophosphate (R12934, EC 6.3.3.3). Catalysed by dethiobiotin synthetase: bioD.
CDP-4-dehydro-6-deoxy-D-glucose <=> CDP-4-dehydro-3,6-dideoxy-D-glucose. CDP-4-dehydro-3,6-dideoxy-D-glucose + NAD+ + H2O <=> CDP-4-dehydro-6-deoxy-D-glucose + NADH + H+ (R03391, EC 1.17.1.1). Catalysed by CDP-4-dehydro-6-deoxyglucose reductase, E3: CDC45_12395.
CDP-4-dehydro-6-deoxy-D-glucose <=> CDP-4-dehydro-3,6-dideoxy-D-glucose. CDP-4-dehydro-3,6-dideoxy-D-glucose + NADP+ + H2O <=> CDP-4-dehydro-6-deoxy-D-glucose + NADPH + H+ (R03392, EC 1.17.1.1). Catalysed by CDP-4-dehydro-6-deoxyglucose reductase, E3: CDC45_12395.
L-Histidine <=> Hercynine. L-Histidine + 3 S-Adenosyl-L-methionine + H+ <=> Hercynine + 3 S-Adenosyl-L-homocysteine (R01169, EC 2.1.1.44). Catalysed by L-histidine Nalpha-methyltransferase: egtD (CDC45_04875).
GlcNAc-pyrophosphoryldecaprenol + dTDP-L-rhamnose <=> Rhamnosyl-N-acetyl-glucosaminyl-decaprenyl diphosphate. dTDP-L-rhamnose + GlcNAc-pyrophosphoryldecaprenol <=> dTDP + Rhamnosyl-N-acetyl-glucosaminyl-decaprenyl diphosphate (R12077, EC 2.4.1.289). Catalysed by N-acetylglucosaminyl-diphospho-decaprenol L-rhamnosyltransferase: CDC45_03560.
1D-myo-Inositol 3-phosphate <=> myo-Inositol. 1D-myo-Inositol 3-phosphate + H2O <=> myo-Inositol + Orthophosphate (R01187, EC 3.1.3.25). Catalysed by myo-inositol-1(or 4)-monophosphatase: CDC45_05955.
N4-Acetylaminobutanal <=> 4-Acetamidobutanoate. N4-Acetylaminobutanal + NAD+ + H2O <=> 4-Acetamidobutanoate + NADH + H+ (R05050, EC 1.2.1.3). Catalysed by aldehyde dehydrogenase (NAD+): CDC45_07510, CDC45_11975.
gamma-Glutamyl-gamma-aminobutyraldehyde <=> 4-(L-gamma-Glutamylamino)butanoate. gamma-Glutamyl-gamma-aminobutyraldehyde + NAD+ + H2O <=> 4-(L-gamma-Glutamylamino)butanoate + NADH + H+ (R07417, EC 1.2.1.99). Catalysed by 4-(gamma-glutamylamino)butanal dehydrogenase: CDC45_10770.
gamma-Glutamyl-gamma-aminobutyraldehyde <=> 4-(L-gamma-Glutamylamino)butanoate. gamma-Glutamyl-gamma-aminobutyraldehyde + NADP+ + H2O <=> 4-(L-gamma-Glutamylamino)butanoate + NADPH + H+ (R07418, EC 1.2.1.99). Catalysed by 4-(gamma-glutamylamino)butanal dehydrogenase: CDC45_10770.
L-Tyrosine <=> 3,4-Dihydroxy-L-phenylalanine. L-Tyrosine + Oxygen <=> 3,4-Dihydroxy-L-phenylalanine + H2O (R00731, EC 1.14.18.1). Catalysed by tyrosinase: CDC45_01730, CDC45_07720.
(S)-Malate <=> Pyruvate + CO2. (S)-Malate + NADP+ <=> Pyruvate + CO2 + NADPH + H+ (R00216, EC 1.1.1.40). Catalysed by malate dehydrogenase (oxaloacetate-decarboxylating)(NADP+): CDC45_10835, CDC45_14090.
2-Oxo-2,3-dihydrofuran-5-acetate <=> 3-Oxoadipate. 2-Oxo-2,3-dihydrofuran-5-acetate + H2O <=> 3-Oxoadipate (R02991, EC 3.1.1.24). Catalysed by 3-oxoadipate enol-lactonase: CDC45_01535, pcaD (CDC45_11480).
1-Acyl-sn-glycerol 3-phosphate <=> Phosphatidate. Phosphatidate + CoA <=> 1-Acyl-sn-glycerol 3-phosphate + Acyl-CoA (R02241, EC 2.3.1.51). Catalysed by 1-acyl-sn-glycerol-3-phosphate acyltransferase: CDC45_02690, CDC45_03520.
2,5-Dioxopentanoate <=> 2-Oxoglutarate. 2,5-Dioxopentanoate + NADP+ + H2O <=> 2-Oxoglutarate + NADPH + H+ (R00264, EC 1.2.1.26, 1.2.1.3). Catalysed by aldehyde dehydrogenase (NAD+): CDC45_07510, CDC45_11975; 2,5-dioxopentanoate dehydrogenase: CDC45_21745.
D-glycero-alpha-D-manno-Heptose 1,7-bisphosphate <=> D-glycero-alpha-D-manno-Heptose 1-phosphate. D-glycero-alpha-D-manno-Heptose 1,7-bisphosphate + H2O <=> D-glycero-alpha-D-manno-Heptose 1-phosphate + Orthophosphate (R09771, EC 3.1.3.83). Catalysed by D-glycero-D-manno-heptose 1,7-bisphosphate phosphatase: CDC45_02695.
Prephenate <=> 3-(4-Hydroxyphenyl)pyruvate. Prephenate + NAD+ <=> 3-(4-Hydroxyphenyl)pyruvate + CO2 + NADH + H+ (R01728, EC 1.3.1.12). Catalysed by prephenate dehydrogenase: CDC45_04655.
Prephenate <=> L-Arogenate. Oxaloacetate + L-Arogenate <=> L-Aspartate + Prephenate (R01731, EC 2.6.1.57). Catalysed by aromatic-amino-acid transaminase: CDC45_05165.
Benzaldehyde <=> Benzoate. Benzaldehyde + NAD+ + H2O <=> Benzoate + NADH + H+ (R01419, EC 1.2.1.28). Catalysed by benzaldehyde dehydrogenase (NAD): CDC45_18760.
L-Arogenate <=> L-Phenylalanine. L-Arogenate <=> L-Phenylalanine + H2O + CO2 (R00691, EC 4.2.1.51, 4.2.1.91). Catalysed by cyclohexadienyl dehydratase: CDC45_12785; chorismate mutase / prephenate dehydratase: pheA.
GDP-4-amino-4,6-dideoxy-alpha-D-mannose <=> GDP-4-acetamido-4,6-dideoxy-alpha-D-mannose. Acetyl-CoA + GDP-4-amino-4,6-dideoxy-alpha-D-mannose <=> CoA + GDP-4-acetamido-4,6-dideoxy-alpha-D-mannose (R10514, EC 2.3.1.227). Catalysed by GDP-perosamine N-acetyltransferase: CDC45_22670.
Nitrite <=> Ammonia. Ammonia + 3 NADP+ + 2 H2O <=> Nitrite + 3 NADPH + 3 H+ (R00789, EC 1.7.1.4). Catalysed by nitrite reductase [NAD(P)H] large subunit: CDC45_23750.
Starch <=> D-Glucose 1-phosphate. Starch + Orthophosphate <=> Amylose + D-Glucose 1-phosphate (R02111, EC 2.4.1.1). Catalysed by 4-alpha-glucanotransferase: malQ (CDC45_18795).

Name of this pathway: Metabolic pathways - Ralstonia pseudosolanacearum RS 476
KEGG pathway rpu01100
